KBase model GCF_002240355.1: Citrate cycle (TCA cycle)
Organism: Prauserella marina
8 reactions and 12 genes.
The model file names no subsystems; reactions are grouped by the subsystem or pathway that their identifiers have in BiGG, VMH, KEGG or MetaCyc, so a group may be only a fragment of its pathway.

- NAD + L-Malate <-> NADH + Oxaloacetate + H+ in the cytosol. (S)-malate:NAD+ oxidoreductase (EC 1.1.1.299, 1.1.1.37), encoded by BAY61_RS15425.
- H2O + Acetyl-CoA + Oxaloacetate -> CoA + H+ + Citrate in the cytosol. acetyl-CoA:oxaloacetate C-acetyltransferase (thioester-hydrolysing) (EC 2.3.3.1, 2.3.3.16, 2.3.3.3), encoded by BAY61_RS27920 and BAY61_RS27975.
- Citrate <-> H2O + cis-Aconitate in the cytosol. citrate hydro-lyase (cis-aconitate-forming) (EC 4.2.1.3, 4.2.1.4), encoded by BAY61_RS11540 and BAY61_RS17220.
- Isocitrate <-> H2O + cis-Aconitate in the cytosol. isocitrate hydro-lyase (cis-aconitate-forming) (EC 4.2.1.3), encoded by BAY61_RS11540 and BAY61_RS17220.
- ATP + CoA + Succinate <-> ADP + Phosphate + Succinyl-CoA in the cytosol. Succinate:CoA ligase (ADP-forming) (EC 6.2.1.5), encoded by BAY61_RS03265 and BAY61_RS23795 and BAY61_RS03270 and BAY61_RS23800.
- L-Malate <-> H2O + Fumarate in the cytosol. (S)-malate hydro-lyase (fumarate-forming) (EC 4.2.1.2), encoded by BAY61_RS11125 or BAY61_RS26735.
- NADP + Isocitrate <-> NADPH + H+ + Oxalosuccinate in the cytosol. Isocitrate:NADP+ oxidoreductase (decarboxylating) (EC 1.1.1.42), encoded by BAY61_RS03365.
- H+ + Oxalosuccinate -> CO2 + 2-Oxoglutarate in the cytosol. oxalosuccinate carboxy-lyase (2-oxoglutarate-forming) (EC 1.1.1.42, 4.1.1.-), encoded by BAY61_RS03365.

Genes: BAY61_RS03365, BAY61_RS15425, BAY61_RS03265, BAY61_RS23795, BAY61_RS03270, BAY61_RS23800, BAY61_RS11125, BAY61_RS26735, BAY61_RS11540, BAY61_RS17220, BAY61_RS27920, BAY61_RS27975